One subsystem of Quek2008 - Genome-scale metabolic network of Mus musculus (ankueken/concordant_complexes), a genome-scale metabolic model of an organism or community that the file does not name: 21 reactions.
The model file names no subsystems; reactions are grouped by the subsystem or pathway that their identifiers have in BiGG, VMH, KEGG or MetaCyc, so a group may be only a fragment of its pathway.

1. ATP:glycerol 3-phosphotransferase
   ATP_mt + Glycerol_mt -> ADP_mt + sn-Glycerol 3-phosphate_mt  (mitochondria)

2. ATP:glycerone phosphotransferase
   ATP + Glycerone -> ADP + Glycerone phosphate  (cytosol)

3. D-Glyceraldehyde:NAD+ oxidoreductase
   H2O_mt [cytosol] + NAD+_mt [mitochondria] + D-Glyceraldehyde_mt [mitochondria] <-> NADH_mt [cytosol] + H+_mt [cytosol] + D-Glycerate_mt [mitochondria]

4. ATP:acylglycerol 3-phosphotransferase
   ATP_mt + 1-Acylglycerol_mt -> ADP_mt + 1-Acyl-sn-glycerol 3-phosphate_mt  (mitochondria)

5. Diglucosyl diacylglycerol synthase
   UDP-glucose + 3-D-Glucosyl-1,2-diacylglycerol -> UDP + Diglucosyl-diacylglycerol  (cytosol)

6. Digalactosyl-diacylglycerol galactohydrolase
   H2O + Digalactosyl-diacylglycerol -> Galactose + 1,2-Diacyl-3-beta-D-galactosyl-sn-glycerol  (cytosol)

7. Glycerol-3-phosphate phosphohydrolase
   H2O + sn-Glycerol 3-phosphate -> Glycerol  (cytosol)

8. ATP:glycerol 3-phosphotransferase
   ATP + Glycerol -> ADP + sn-Glycerol 3-phosphate  (cytosol)

9. acyl-CoA:sn-glycerol-3-phosphate 1-O-acyltransferase
   Acyl-CoA + sn-Glycerol 3-phosphate -> 1-Acyl-sn-glycerol 3-phosphate  (cytosol)

10. 1-acylglycerol-3-phosphate O-acyltransferase
   Acyl-CoA + 1-Acyl-sn-glycerol 3-phosphate -> Phosphatidate  (cytosol)

11. 1,2-Diacyl-sn-glycerol 3-phosphate phosphohydrolase
   H2O + Phosphatidate -> 1,2-Diacyl-sn-glycerol  (cytosol)

12. ATP:1,2-diacylglycerol 3-phosphotransferase
   ATP + 1,2-Diacyl-sn-glycerol -> ADP + Phosphatidate  (cytosol)

13. rxn06145
   Acyl-CoA + 1,2-Diacyl-sn-glycerol -> Triacylglycerol  (cytosol)

14. Glycerol acylhydrolase
   Triacylglycerol -> Glycerol + Fatty acid  (cytosol)

15. Glycerol:NAD+ oxidoreductase
   Glycerol -> NADH + H+ + D-Glyceraldehyde  (cytosol)

16. Glycerol:NADP+ oxidoreductase
   NADPH + H+ + D-Glyceraldehyde -> Glycerol  (cytosol)

17. D-Glyceraldehyde:NAD+ oxidoreductase
   H2O + D-Glyceraldehyde <-> NADH + H+ + D-Glycerate  (cytosol)

18. Triacylglycerol acylhydrolase
   H2O + Triacylglycerol -> Fatty acid + 1,2-Diacyl-sn-glycerol  (cytosol)

19. 1,2-Diacyl-sn-glycerol acylhydrolase
   H2O + 1,2-Diacyl-sn-glycerol -> Fatty acid + 1-Acylglycerol  (cytosol)

20. Glycerol-ester acylhydrolase
   H2O + 1-Acylglycerol -> Glycerol + Fatty acid  (cytosol)

21. ATP:acylglycerol 3-phosphotransferase
   ATP + 1-Acylglycerol -> ADP + 1-Acyl-sn-glycerol 3-phosphate  (cytosol)

Subsystem: Glycerolipid metabolism